One subsystem of 2702.472 (emmamglass/bacterialvaginosis_interactions), a genome-scale metabolic model of Gardnerella vaginalis: 4 reactions and 3 genes.
The model file names no subsystems; reactions are grouped by the subsystem or pathway that their identifiers have in BiGG, VMH, KEGG or MetaCyc, so a group may be only a fragment of its pathway.
Identifiers like gva:HMPREF0424_0288 are KEGG genes, often of other species, which seem to stand in for this genome's matching genes.

- Riboflavin + ATP <=> ADP + FMN in the cytosol. ATP:riboflavin 5'-phosphotransferase (EC 2.7.1.26), encoded by gva:HMPREF0424_0288 or sbr:SY1_23010.
- ATP + FMN => FAD + PPi in the cytosol. ATP:FMN adenylyltransferase (EC 2.7.7.2), encoded by gva:HMPREF0424_0288 or sbr:SY1_23010.
- 5-Amino-6--5-phosphoribitylaminouracil + H2O => 4--1-D-Ribitylamino-5-aminouracil + Phosphate in the cytosol. 5-amino-6-(5-phosphoribitylamino)uracil phosphatase (EC 3.1.3.-, 3.1.3.104), encoded by lbw:C3V36_08805.
- FAD + H2O => FMN + AMP + 2 H+ in the cytosol. FAD nucleotidohydrolase (EC 3.6.1.18, 3.6.1.9), no gene assigned.

Subsystem: Riboflavin metabolism